S-methyl-5-thio-alpha-D-ribose 1-phosphate degradation II in an organism or community that the file does not name
Subsystem of B_producta (DriesClose/Validation-PaRMMoSaHN), a genome-scale metabolic model of an organism or community that the file does not name. It holds 3 reactions and 4 genes.

1. O-acetyl-L-homoserine:methanethiol 3-amino-3-carboxypropyltransferase, EC 2.5.1.49
   MTTL + O-Acetyl-L-homoserine -> H+ + L-Methionine + Acetate  (cytosol)
   Genes: OCPOBL_12685 or OCPOBL_19715

2. O-acetyl-L-homoserine:hydrogen sulfide S-(3-amino-3-carboxypropyl)transferase, EC 2.5.1.49
   O-Acetyl-L-homoserine + H2S -> Acetate + Homocysteine  (cytosol)
   Genes: OCPOBL_12685 or OCPOBL_19715

3. O3-acetyl-L-serine:thiosulfate 2-amino-2-carboxyethyltransferase (reducing, L-cysteine-forming), EC 2.5.1.49
   O-Acetyl-L-serine + H2S2O3 + trdrd -> H+ + Acetate + L-Cysteine + Sulfite + trdox  (cytosol)
   Genes: OCPOBL_12685 or OCPOBL_12690 or OCPOBL_17440 or OCPOBL_19715

Genes: OCPOBL_12685, OCPOBL_19715, OCPOBL_12690, OCPOBL_17440